The Consensus Genome-Scale Metabolic Model of Yeast (hongzhonglu/digital_cell_course): C5-branched dibasic acid metabolism
Organism: Saccharomyces cerevisiae S288C
3 reactions and 2 genes.

- ATP + CoA + itaconate <=> ADP + itaconyl-CoA + phosphate in the mitochondrion. itaconate-CoA ligase (ADP-forming) (EC 6.2.1.5), encoded by LSC2 [YGR244C] and LSC1 [YOR142W]. PMID 9874242. KEGG R02404; MetaNetX MNXR100884.
- cis-aconitate <=> trans-aconitate in the mitochondrion. spontaneous cis-aconitate(3-) to trans-aconitate, no gene assigned. PMID 11329290. KEGG R02244; MetaNetX MNXR95382.
- cis-aconitate <=> trans-aconitate in the cytoplasm. spontaneous cis-aconitate(3-) to trans-aconitate, no gene assigned. PMID 11329290. KEGG R02244; MetaNetX MNXR95382.

Genes: LSC2, LSC1